v4.1.2 (Halion1/dFBA-Y.lipo): Propanoate metabolism
Organism: Yarrowia lipolytica
23 reactions and 28 genes.

1. 4-aminobutyrate transaminase, EC 2.6.1.19
   2-oxoglutarate + gamma-aminobutyrate → L-glutamate + succinic semialdehyde  (cytoplasm)
   Genes: YALI0E18238g
   Evidence: PMID 10590462
   Note: Reaction included due to bidirectional BLAST with S. cerevisiae gene, added by getModelFromHomology

2. acetyl-CoA synthetase, EC 6.2.1.1
   acetate + ATP + CoA → acetyl-CoA + AMP + diphosphate  (cytoplasm)
   Genes: YALI0F05962g
   Evidence: PMID 8910545
   Note: Reaction included due to bidirectional BLAST with S. cerevisiae gene, added by getModelFromHomology

3. acetyl-CoA C-acetyltransferase, EC 2.3.1.9
   2 acetyl-CoA → acetoacetyl-CoA + CoA  (cytoplasm)
   Genes: YALI0B08536g or YALI0E11099g

4. acetyl-CoA carboxylase, reaction, EC 6.3.4.14
   acetyl-CoA + ATP + bicarbonate → ADP + H+ + malonyl-CoA + phosphate  (cytoplasm)
   Genes: YALI0E30591g and YALI0C11407g
   Note: Reaction included due to orthology and bidirectional BLAST with S. cerevisiae gene, added by getModelFromHomology

5. acetyl-CoA synthetase, EC 6.2.1.1
   acetate + ATP + CoA → acetyl-CoA + AMP + diphosphate  (mitochondrion)
   Genes: YALI0F05962g
   Note: Reaction included due to bidirectional BLAST with S. cerevisiae gene, added by getModelFromHomology

6. acetyl-CoA C-acetyltransferase, EC 2.3.1.9
   2 acetyl-CoA → acetoacetyl-CoA + CoA  (mitochondrion)
   Genes: YALI0B08536g or YALI0E11099g

7. acetyl-Coa carboxylase, EC 6.3.4.14, 6.4.1.2
   acetyl-CoA + ATP + bicarbonate → ADP + H+ + phosphate + malonyl-CoA  (mitochondrion)
   Genes: YALI0C11407g
   Evidence: PMID 14761959
   Note: Reaction included due to bidirectional BLAST with S. cerevisiae gene, added by getModelFromHomology

8. acetyl-CoA synthetase nuclear, EC 6.2.1.1
   ATP + CoA + acetate → acetyl-CoA + AMP + diphosphate  (nucleus)
   Genes: YALI0F05962g
   Evidence: PMID 16857587
   Note: Reaction included due to bidirectional BLAST with S. cerevisiae gene, added by getModelFromHomology

9. aconitase, EC 4.2.1.79
   2-methylcitrate ⇌ (2S,3R)-3-hydroxybutane-1,2,3-tricarboxylic acid  (mitochondrion)
   Genes: YALI0F02497g
   Evidence: PMID 16332871
   Note: Reaction included due to orthology and bidirectional BLAST with S. cerevisiae gene, added by getModelFromHomology

10. glycine cleavage system, EC 1.4.4.2, 1.8.1.4, 2.1.2.10
   L-glycine + NAD + THF → 5,10-methylenetetrahydrofolate + ammonium + CO2 + NADH  (mitochondrion)
   Genes: YALI0E00242g and YALI0F02849g and YALI0D20768g and YALI0A09856g
   Note: Reaction included due to orthology and bidirectional BLAST with S. cerevisiae gene, added by getModelFromHomology, manual curated grRules

11. itaconate-CoA ligase (ADP-forming), EC 6.2.1.5
   ATP + CoA + itaconate ⇌ ADP + itaconyl-CoA + phosphate  (mitochondrion)
   Genes: YALI0D04741g and YALI0E24013g
   Evidence: PMID 9874242
   Note: Reaction included due to orthology and bidirectional BLAST with S. cerevisiae gene, added by getModelFromHomology

12. L-lactaldehyde:NADP+ 1-oxidoreductase, EC 1.1.1.-, 1.1.1.21, 1.1.1.265, 1.1.1.283
   H+ + methylglyoxal + NADPH → (S)-lactaldehyde + NADP(+)  (cytoplasm)
   Genes: YALI0B08052g or YALI0C20251g or YALI0D07062g or YALI0D07634g or YALI0D08778g or YALI0D11616g or YALI0D12386g or YALI0F09097g or YALI0F24937g
   Evidence: PMID 12722185

13. pyruvate dehydrogenase, EC 1.2.4.1, 1.8.1.4, 2.3.1.12
   CoA + NAD + pyruvate → acetyl-CoA + CO2 + NADH  (mitochondrion)
   Genes: YALI0E27005g and YALI0F20702g and YALI0D20768g and YALI0B09845g and YALI0D23683g
   Evidence: PMID 8433986
   Note: Reaction included due to orthology and bidirectional BLAST with S. cerevisiae gene, added by getModelFromHomology, manual curated grRules

14. tetrahydrofolate aminomethyltransferase, EC 1.4.4.2, 1.8.1.4, 2.1.2.10
   5,10-methenyl-THF + H2O → 5-formyltetrahydrofolic acid + H+  (mitochondrion)
   Genes: YALI0E00242g and YALI0F02849g and YALI0D20768g and YALI0A09856g
   Note: Reaction included due to orthology and bidirectional BLAST with S. cerevisiae gene, added by getModelFromHomology, manual curated grRules

15. glycine-cleavage complex (lipoamide), EC 1.4.4.2, 1.8.1.4, 2.1.2.10
   H+ + L-glycine + lipoamide → CO2 + S(8)-aminomethyldihydrolipoamide  (mitochondrion)
   Genes: YALI0E00242g and YALI0F02849g and YALI0D20768g and YALI0A09856g
   Note: Reaction included due to orthology and bidirectional BLAST with S. cerevisiae gene, added by getModelFromHomology, manual curated grRules

16. glycine-cleavage system (lipoamide), EC 1.4.4.2, 1.8.1.4, 2.1.2.10
   S(8)-aminomethyldihydrolipoamide + THF → 5,10-methylenetetrahydrofolate + ammonium + dihydrolipoamide  (mitochondrion)
   Genes: YALI0E00242g and YALI0F02849g and YALI0D20768g and YALI0A09856g
   Note: Reaction included due to orthology and bidirectional BLAST with S. cerevisiae gene, added by getModelFromHomology, manual curated grRules

17. glycine-cleavage complex (lipoamide), EC 1.2.4.2, 1.4.4.2, 1.8.1.4, 2.1.2.10, 2.3.1.61
   dihydrolipoamide + NAD → H+ + lipoamide + NADH  (mitochondrion)
   Genes: YALI0E00242g and YALI0F02849g and YALI0D20768g and YALI0A09856g
   Note: Reaction included due to orthology and bidirectional BLAST with S. cerevisiae gene, added by getModelFromHomology, manual curated grRules

18. oxoglutarate dehydrogenase (lipoamide), EC 1.2.4.2, 1.8.1.4, 2.3.1.61
   2-oxoglutarate + H+ + lipoamide → CO2 + S(8)-succinyldihydrolipoamide  (mitochondrion)
   Genes: YALI0E16929g and YALI0D20768g and YALI0E33517g
   Evidence: PMID 10224250
   Note: Reaction included due to bidirectional BLAST with S. cerevisiae gene, added by getModelFromHomology

19. oxoglutarate dehydrogenase (dihydrolipoamide S-succinyltransferase), EC 1.2.4.2, 1.8.1.4, 2.3.1.61
   CoA + S(8)-succinyldihydrolipoamide → dihydrolipoamide + succinyl-CoA  (mitochondrion)
   Genes: YALI0E16929g and YALI0D20768g and YALI0E33517g
   Evidence: PMID 2178788
   Note: Reaction included due to bidirectional BLAST with S. cerevisiae gene, added by getModelFromHomology

20. succinate-CoA ligase (ADP-forming), EC 6.2.1.5
   ADP + phosphate + succinyl-CoA → ATP + CoA + succinate  (mitochondrion)
   Genes: YALI0D04741g and YALI0E24013g
   Evidence: PMID 9874242
   Note: Reaction included due to orthology and bidirectional BLAST with S. cerevisiae gene, added by getModelFromHomology

21. glycine-cleavage complex (lipoylprotein), EC 1.4.4.2, 1.8.1.4, 2.1.2.10
   H+ + L-glycine + lipoylprotein → CO2 + S(8)-aminomethyldihydrolipoylprotein  (mitochondrion)
   Genes: YALI0E00242g and YALI0F02849g and YALI0D20768g and YALI0A09856g
   Note: Reaction included due to orthology and bidirectional BLAST with S. cerevisiae gene, added by getModelFromHomology, manual curated grRules

22. glycine-cleavage complex (lipoylprotein), EC 1.4.4.2, 1.8.1.4, 2.1.2.10
   S(8)-aminomethyldihydrolipoylprotein + THF → 5,10-methylenetetrahydrofolate + ammonium + dihydrolipoylprotein  (mitochondrion)
   Genes: YALI0E00242g and YALI0F02849g and YALI0D20768g and YALI0A09856g
   Note: Reaction included due to orthology and bidirectional BLAST with S. cerevisiae gene, added by getModelFromHomology, manual curated grRules

23. glycine-cleavage complex (lipoylprotein), EC 1.4.4.2, 1.8.1.4, 2.1.2.10
   dihydrolipoylprotein + NAD → H+ + lipoylprotein + NADH  (mitochondrion)
   Genes: YALI0E00242g and YALI0F02849g and YALI0D20768g and YALI0A09856g
   Note: Reaction included due to orthology and bidirectional BLAST with S. cerevisiae gene, added by getModelFromHomology, manual curated grRules

Genes: YALI0E18238g, YALI0B08536g, YALI0E11099g, YALI0C11407g, YALI0E30591g, YALI0F05962g, YALI0F02497g, YALI0E00242g, YALI0F02849g, YALI0D20768g, YALI0A09856g, YALI0D04741g, YALI0E24013g, YALI0B08052g, YALI0C20251g, YALI0D07062g, YALI0D07634g, YALI0D08778g, YALI0D11616g, YALI0D12386g, YALI0F09097g, YALI0F24937g, YALI0E16929g, YALI0E33517g, YALI0E27005g, YALI0F20702g, YALI0B09845g, YALI0D23683g